ModelinRefCondition_2shchc_c (bgoli/cbmpy-dev): Cysteine Metabolism
Organism: an organism or community that the file does not name
6 reactions.
The model file names no subsystems; reactions are grouped by the subsystem or pathway that their identifiers have in BiGG, VMH, KEGG or MetaCyc, so a group may be only a fragment of its pathway.

reaction | equation | compartment | EC | gene rule | PMID
ADSK: adenylyl-sulfate kinase | ATP + Adenosine 5'-phosphosulfate => ADP + H+ + 3'-Phosphoadenylyl sulfate | cytosol | 2.7.1.25 | - | -
PAPSR: phosphoadenylyl-sulfate reductase (thioredoxin) | 3'-Phosphoadenylyl sulfate + Reduced thioredoxin => 2 H+ + Adenosine 3',5'-bisphosphate + Sulfite + Oxidized thioredoxin | cytosol | 1.8.4.8 | - | -
BPNT: 3',5'-bisphosphate nucleotidase | H2O + Adenosine 3',5'-bisphosphate => Phosphate + AMP | cytosol | 3.1.3.7, 3.1.3.97 | - | -
AMPTASECG: Alanyl aminopeptidase (cys-gly) | Cys-Gly + H2O => Glycine + L-Cysteine | cytosol | 3.4.11.1, 3.4.11.2, 3.4.11.23 | - | -
CYSTA: cysteine transaminase | 2-Oxoglutarate + L-Cysteine <=> L-Glutamate + Mercaptopyruvate | cytosol | 2.6.1.1, 2.6.1.3 | - | -
CYSS: cysteine synthase | O-Acetyl-L-serine + Hydrogen sulfide => H+ + Acetate + L-Cysteine | cytosol | 2.5.1.47, 2.5.1.65 | - | -